AGORA2 Acinetobacter pittii CIP 70 29: O-glycan degradation
Organism: Acinetobacter pittii CIP 70 29
4 reactions and 1 gene.

reaction | equation | compartment | EC | gene rule | PMID
GD1BS: GD1b synthase | CMP-N-acetyl-beta-neuraminate(2-) + ganglioside GM1 <-> CMP + GD1b + proton | cytosol | - | F928_RS05300 | -
GD2S: GD2 synthase | N-Acetyl-D-galactosaminyl-1,4-beta-N-acetylneuraminyl-2,3-alpha-D- galactosyl-1,4-beta-D-glucosylceramide + CMP-N-acetyl-beta-neuraminate(2-) <-> CMP + GD2 + proton | cytosol | - | F928_RS05300 | -
GQ1S: GQ1 synthase | CMP-N-acetyl-beta-neuraminate(2-) + GT1a <-> CMP + GQ1 + proton | cytosol | - | F928_RS05300 | -
GT1BS: GT1b synthase | CMP-N-acetyl-beta-neuraminate(2-) + N-acetylneuraminosyl-D-galactosyl-N-acetyl-D-galactosaminyl-(N-acetylneuraminosyl)-D-galactosyl-D-glucosylceramide dianion <-> CMP + GT1b + proton | cytosol | - | F928_RS05300 | -